One subsystem of AGORA2 Salmonella enterica subsp enterica serovar Enteritidis str 648900 1 16, a genome-scale metabolic model of Salmonella enterica subsp enterica serovar Enteritidis str 648900 1 16, version 2.01: 85 reactions and 71 genes.

reaction | equation | compartment | EC | gene rule | PMID
2,3-Cyclic UMP 3-nucleotidohydrolase | 2,3-cyclic UMP(1-) + H2O -> 3-UMP(2-) + H+ | cytosol | 3.1.4.16 | SEEE0116_RS36435 or WP_000589389.1 | -
2,3-Cyclic CMP 3-nucleotidohydrolase | 2,3-Cyclic CMP + H2O -> 3-cmp + H+ | cytosol | 3.1.4.16 | SEEE0116_RS36435 or WP_000589389.1 | -
2,3-Cyclic AMP 3-nucleotidohydrolase | 2,3-Cyclic AMP + H2O -> 3-AMP(2-) + H+ | cytosol | 3.1.4.16 | WP_000589389.1 or SEEE0116_RS36435 | -
2,3-Cyclic GMP 3-nucleotidohydrolase | 2,3-Cyclic GMP + H2O -> 3-GMP + H+ | cytosol | 3.1.4.16 | WP_000589389.1 or SEEE0116_RS36435 | -
Adenylate Kinase | AMP + ATP <-> 2 ADP | cytosol | 2.7.4.3 | 984222.3.1432_17.peg | -
Adentylate Kinase (GTP) | AMP + GTP <-> ADP + GDP | cytosol | 2.7.4.10, 2.7.4.4 | 984222.3.1432_17.peg | -
Adenylate Cyclase | ATP -> 3,5-cyclic AMP(1-) + Diphosphate | cytosol | 4.6.1.1 | (WP_000281718.1 or SEEE0116_RS34130 or SEEE0116_RS46075) or (WP_000281718.1 or SEEE0116_RS34130 or SEEE0116_RS46075) | -
3, 5-Cyclic-Nucleotide Phosphodiesterase | 3,5-cyclic AMP(1-) + H2O -> AMP + H+ | cytosol | 3.1.4.17, 3.1.4.53 | SEEE0116_RS45985 | -
ADPribose Diphosphatase | ADPribose + H2O -> AMP + 2 H+ + alpha-D-Ribose 5-phosphate | cytosol | 3.6.1.13 | SEEE0116_RS45995 | -
AMP nucleosidase | AMP + H2O -> Adenine + alpha-D-Ribose 5-phosphate | cytosol | 3.2.2.4 | WP_000428191.1 or SEEE0116_RS26795 | -
Purine-Nucleoside Phosphorylase (Adenosine) | Adenosine + phosphate <-> Adenine + alpha-D-Ribose 1-phosphate | cytosol | 2.4.2.1 | SEEE0116_RS37180 or SEEE0116_RS43540 or (WP_001119748.1 or WP_000224865.1) | -
Purine-Nucleoside Phosphorylase (Xanthosine) | phosphate + xanthosine <-> alpha-D-Ribose 1-phosphate + Xanthine | cytosol | 2.4.2.-, 2.4.2.1 | SEEE0116_RS37180 or SEEE0116_RS43540 or (WP_000224865.1 or WP_001119748.1) | -
Ap4A hydrolase | P(1),P(4)-bis(5-adenosyl) tetraphosphate(4-) + H2O -> 2 ADP + 2 H+ | cytosol | 3.6.1.41 | SEEE0116_RS29620 | -
3, 5-Bisphosphate Nucleotidase | H2O + adenosine 3,5-bismonophosphate(4-) -> AMP + phosphate | cytosol | 3.1.3.7, 3.1.3.97 | SEEE0116_RS36440 or WP_001241922.1 | -
3,5-Cyclic-nucleotide 5-nucleotidohydrolase | 3,5-Cyclic nucleotide + H2O <-> Nucleoside 5-phosphate | cytosol | - | SEEE0116_RS45985 | -
ATPcytidine 5-Phosphotransferase | ATP + Cytidine -> ADP + CMP + H+ | cytosol | 2.7.1.213, 2.7.1.48 | SEEE0116_RS27365 or WP_000132082.1 or (SEEE0116_RS44955 or WP_000806786.1) | -
cytidine kinase (GTP) | Cytidine + GTP -> CMP + GDP + H+ | cytosol | 2.7.1.213, 2.7.1.48 | SEEE0116_RS27365 or WP_000132082.1 or (WP_000806786.1 or SEEE0116_RS44955) | -
Cytidylate Kinase (CMP) | ATP + CMP <-> ADP + CDP | cytosol | 2.7.4.14, 2.7.4.25 | SEEE0116_RS43005 or WP_000125007.1 | -
adenylate kinase (CTP) | AMP + CTP <-> ADP + CDP | cytosol | - | 984222.3.1432_17.peg | -
Nucleoside-Diphosphate Kinase (ATP:CDP) | ATP + CDP <-> ADP + CTP | cytosol | 2.7.4.6 | SEEE0116_RS25655 or WP_000963846.1 | -
dCTP deaminase | CTP + H2O + H+ -> Ammonium + UTP | cytosol | 3.5.4.13 | SEEE0116_RS27360 or WP_001234783.1 | -
CTP Synthase (NH3) | ATP + Ammonium + UTP -> ADP + CTP + 2 H+ + phosphate | cytosol | 6.3.4.2 | SEEE0116_RS31925 or (WP_000207646.1 or SEEE0116_RS46485) | -
ribonucleoside-triphosphate reductase (CTP) | CTP + Reduced thioredoxin -> dCTP + H2O + Oxidized thioredoxin | cytosol | 1.17.4.2 | SEEE0116_RS36580 | -
adenylate kinase (dCTP) | AMP + dCTP <-> ADP + dCDP | cytosol | - | 984222.3.1432_17.peg | -
Cytidylate Kinase (dCMP) | ATP + dCMP <-> ADP + dCDP | cytosol | 2.7.4.13, 2.7.4.14, 2.7.4.25 | SEEE0116_RS43005 or WP_000125007.1 | -
Nucleoside-Diphosphate Kinase (ATP:dCDP) | ATP + dCDP <-> ADP + dCTP | cytosol | 2.7.4.6 | SEEE0116_RS25655 or WP_000963846.1 | -
dCTP deaminase | dCTP + H2O + H+ -> dUTP + Ammonium | cytosol | 3.5.4.13 | SEEE0116_RS27360 or WP_001234783.1 | -
adenylate kinase (dUTP) | AMP + dUTP <-> ADP + dUDP | cytosol | - | 984222.3.1432_17.peg | -
Nucleoside-Diphosphate Kinase (ATP:dUDP) | ATP + dUDP <-> ADP + dUTP | cytosol | 2.7.4.6 | SEEE0116_RS25655 or WP_000963846.1 | -
ATP:dUMP Phosphotransferase | ATP + dUMP <-> ADP + dUDP | cytosol | 3.2.1.18 | WP_000046966.1 or SEEE0116_RS38385 | -
UTPcytidine 5-phosphotransferase | Cytidine + UTP -> CMP + H+ + UDP | cytosol | 2.7.1.48 | SEEE0116_RS27365 or WP_000132082.1 or (WP_000806786.1 or SEEE0116_RS44955) | -
Nucleoside-Diphosphate Kinase (ATP:UDP) | ATP + UDP <-> ADP + UTP | cytosol | 2.7.4.6 | 984222.3.174_16.peg | -
ribonucleoside-triphosphate reductase (UTP) | Reduced thioredoxin + UTP -> dUTP + H2O + Oxidized thioredoxin | cytosol | 1.17.4.2 | SEEE0116_RS36580 | -
Uridine triphosphate:AMP phosphotransferase | AMP + UTP <-> ADP + UDP | cytosol | 2.7.4.10 | 984222.3.1432_17.peg | -
Ribonucleoside-Diphosphate Reductase (CDP) | CDP + Reduced thioredoxin -> dCDP + H2O + Oxidized thioredoxin | cytosol | 1.17.4.1 | SEEE0116_RS43195 or (SEEE0116_RS32630 and SEEE0116_RS32640 and SEEE0116_RS32635) or SEEE0116_RS43190 | -
Deoxyguanylate Kinase (dGMP:ATP) | ATP + dGMP <-> ADP + dGDP | cytosol | 2.7.4.12, 2.7.4.13, 2.7.4.8 | (SEEE0116_RS38385 or WP_000046966.1) or (WP_000046966.1 or SEEE0116_RS38385) | -
adenylate kinase (dGTP) | AMP + dGTP <-> ADP + dGDP | cytosol | - | 984222.3.1432_17.peg | -
Nucleoside-Diphosphate Kinase (ATP:dGDP) | ATP + dGDP <-> ADP + dGTP | cytosol | 2.7.4.6 | SEEE0116_RS25655 or WP_000963846.1 | -
Nucleoside triphosphate tripolyhydrolase | dGTP + H2O -> Deoxyguanosine + triphosphate(5-) | cytosol | 3.1.5.1 | WP_000146451.1 | -
adenylate kinase (Inorganic triphosphate) | AMP + triphosphate(5-) <-> ADP + Diphosphate | cytosol | 2.7.4.3 | WP_001220237.1 or SEEE0116_RS31540 | -
Deoxyuridine Kinase (ATP:Deoxyuridine) | ATP + Deoxyuridine -> ADP + dUMP + H+ | cytosol | 2.7.1.145, 2.7.1.21 | (SEEE0116_RS44510 or WP_000068095.1) or WP_001173663.1 | -
Thymidylate Synthase | dUMP + 5,10-Methylenetetrahydrofolate -> 7,8-Dihydrofolate + dTMP | cytosol | 2.1.1.45 | 984222.3.4346_20.peg | -
DTMP Kinase | ATP + dTMP -> ADP + dTDP | cytosol | 2.7.4.12, 2.7.4.13, 2.7.4.9 | WP_000535396.1 or SEEE0116_RS27755 | -
adenylate kinase (dTTP) | AMP + dTTP <-> ADP + dTDP | cytosol | - | 984222.3.1432_17.peg | -
Nucleoside-Diphosphate Kinase (ATP:dTDP) | ATP + dTDP <-> ADP + dTTP | cytosol | 2.7.4.6 | SEEE0116_RS25655 or WP_000963846.1 | -
Deoxyuridine Phosphorylase | Deoxyuridine + phosphate <-> 2-Deoxy-D-ribose 1-phosphate + uracil | cytosol | 2.4.2.1, 2.4.2.2, 2.4.2.3, 2.4.2.4 | SEEE0116_RS37180 or (WP_001119748.1 or WP_000224865.1) | -
guanosine-5-triphosphate,3-diphosphate diphosphatase | Guanosine 3-diphosphate 5-triphosphate + H2O -> H+ + phosphate + Guanosine 3,5-bis(diphosphate) | cytosol | 3.6.1.40 | SEEE0116_RS25335 or WP_001089447.1 | -
guanosine-3,5-bis(diphosphate) 3-diphosphatase | H2O + Guanosine 3,5-bis(diphosphate) -> GDP + Diphosphate | cytosol | 3.1.7.2 | SEEE0116_RS38375 or SEEE0116_RS31880 | -
Inosine hydrolase | H2O + Inosine -> Hypoxanthine + D-ribose | cytosol | 3.2.2.8 | SEEE0116_RS37560 or WP_001114514.1 | -
Nucleoside-Diphosphate Kinase (ATP:GDP) | ATP + GDP <-> ADP + GTP | cytosol | 2.7.4.6 | SEEE0116_RS25655 or WP_000963846.1 | -
Nucleoside-Diphosphate Kinase (ATP:DIDP) | ATP + dIDP <-> ADP + dITP(4-) | cytosol | 2.7.4.6 | WP_000963846.1 | -
ATP:nucleoside-phosphate phosphotransferase | ATP + Nucleoside phosphate <-> ADP + Nucleoside diphosphate | cytosol | - | WP_000046966.1 or SEEE0116_RS38385 | -
5-Nucleotidase (dAMP) | dAMP(2-) + H2O -> 2-deoxyadenosine + phosphate | cytosol | 3.1.3.5, 3.1.3.89 | SEEE0116_RS40825 or SEEE0116_RS37465 or SEEE0116_RS31570 or SEEE0116_RS47765 | -
Deoxyadenosine Deaminase | 2-deoxyadenosine + H2O + H+ -> Deoxyinosine + Ammonium | cytosol | 3.5.4.4 | SEEE0116_RS34465 or WP_000565571.1 | -
5-Nucleotidase (AMP) | AMP + H2O -> Adenosine + phosphate | cytosol | 3.1.3.5 | SEEE0116_RS40825 or SEEE0116_RS37465 or SEEE0116_RS31570 or SEEE0116_RS47765 | -
Adenosine Kinase | Adenosine + ATP -> ADP + AMP + H+ | cytosol | 2.7.1.20, 2.7.1.74 | SEEE0116_RS29895 or WP_001270913.1 | -
5-Nucleotidase (dGMP) | dGMP + H2O -> Deoxyguanosine + phosphate | cytosol | 3.1.3.5, 3.1.3.89 | SEEE0116_RS47765 or SEEE0116_RS31570 or SEEE0116_RS40825 or SEEE0116_RS37465 | -
3, 5-Cyclic-Nucleotide Phosphodiesterase | 3,5-cyclic GMP(1-) + H2O -> GMP + H+ | cytosol | 3.1.4.17, 3.1.4.35 | SEEE0116_RS45985 | -
Guanylate Kinase (GMP:ATP) | ATP + GMP <-> ADP + GDP | cytosol | 2.7.4.8 | (WP_000046966.1 or SEEE0116_RS38385) or (WP_000046966.1 or SEEE0116_RS38385) | -
guanylate kinase (GMPdATP) | dATP + GMP <-> dADP + GDP | cytosol | 2.7.4.8 | SEEE0116_RS38385 or WP_000046966.1 | -
adenylate kinase (dATP) | AMP + dATP <-> ADP + dADP | cytosol | - | 984222.3.1432_17.peg | -
Nucleoside-Diphosphate Kinase (ATP:dADP) | ATP + dADP <-> ADP + dATP | cytosol | 2.7.4.6 | SEEE0116_RS25655 or WP_000963846.1 | -
ATP:AMP Phosphotransferase Ec:2.7.4.11 | ATP + dAMP(2-) <-> ADP + dADP | cytosol | 2.7.4.11 | WP_001220237.1 or SEEE0116_RS31540 | -
GMP Reductase | GMP + 2 H+ + NADPH -> IMP + NADP+ + Ammonium | cytosol | 1.7.1.7 | 984222.3.1080.peg | -
Adenylosuccinate Synthase | L-aspartate + GTP + IMP -> N6-(1,2-Dicarboxyethyl)-AMP + GDP + 2 H+ + phosphate | cytosol | 6.3.4.4 | 984222.3.2431.peg | -
IMP Dehydrogenase | H2O + IMP + NAD+ -> H+ + NADH + Xanthosine 5-phosphate | cytosol | 1.1.1.205 | 984222.3.4292_19.peg | -
GMP Synthase | ATP + L-glutamine + H2O + Xanthosine 5-phosphate -> AMP + L-glutamate + GMP + 2 H+ + Diphosphate | cytosol | 6.3.5.2 | 984222.3.4293_17.peg | -
5-Nucleotidase (GMP) | GMP + H2O -> Guanosine + phosphate | cytosol | 3.1.3.5 | SEEE0116_RS37465 or SEEE0116_RS40825 or SEEE0116_RS31570 or SEEE0116_RS47765 | -
Guanosine ribohydrolase | Guanosine + H2O -> Guanine + D-ribose | cytosol | 3.2.2.1 | SEEE0116_RS37560 | -
guanosine kinase | ATP + Guanosine -> ADP + GMP + H+ | cytosol | 2.7.1.73 | SEEE0116_RS31555 | -
Guanosine Aminohydrolase | Guanosine + H2O + H+ <-> Ammonium + xanthosine | cytosol | 3.5.4.15 | SEEE0116_RS27140 | -
Xanthosine hydrolase | H2O + xanthosine -> D-ribose + Xanthine | cytosol | 3.2.2.8 | SEEE0116_RS37560 | -
5-Nucleotidase (XMP) | H2O + Xanthosine 5-phosphate -> phosphate + xanthosine | cytosol | 3.1.3.5 | SEEE0116_RS47765 or SEEE0116_RS40825 or SEEE0116_RS37465 or SEEE0116_RS31570 | -
Ribonucleoside-Diphosphate Reductase (ADP) | ADP + Reduced thioredoxin -> dADP + H2O + Oxidized thioredoxin | cytosol | 1.17.4.1 | SEEE0116_RS43195 or (SEEE0116_RS32630 and SEEE0116_RS32640 and SEEE0116_RS32635) or SEEE0116_RS43190 | -
Ribonucleoside-Diphosphate Reductase (GDP) | GDP + Reduced thioredoxin -> dGDP + H2O + Oxidized thioredoxin | cytosol | 1.17.4.1 | SEEE0116_RS43195 or (SEEE0116_RS32640 and SEEE0116_RS32630 and SEEE0116_RS32635) or SEEE0116_RS43190 | -
Ribonucleoside-Diphosphate Reductase (UDP) | Reduced thioredoxin + UDP -> dUDP + H2O + Oxidized thioredoxin | cytosol | 1.17.4.1 | SEEE0116_RS43195 or (SEEE0116_RS32640 and SEEE0116_RS32630 and SEEE0116_RS32635) or SEEE0116_RS43190 | -
ribonucleoside-triphosphate reductase (ATP) | ATP + Reduced thioredoxin -> dATP + H2O + Oxidized thioredoxin | cytosol | 1.17.4.2 | SEEE0116_RS36580 | -
ribonucleoside-triphosphate reductase (GTP) | GTP + Reduced thioredoxin -> dGTP + H2O + Oxidized thioredoxin | cytosol | 1.17.4.2 | SEEE0116_RS36580 | -
Sulfate Adenylyltransferase | ATP + H+ + sulfate -> 5-adenylyl sulfate(2-) + Diphosphate | cytosol | 2.7.7.4 | 984222.3.1531_10.peg or 984222.3.1532_9.peg | -
Adenylyl-Sulfate Kinase | 5-adenylyl sulfate(2-) + ATP -> ADP + H+ + Phosphoadenosine phosphosulfate | cytosol | 2.7.1.25 | 984222.3.1533.peg | -
3, 5-Bisphosphate Nucleotidase (Paps) | H2O + Phosphoadenosine phosphosulfate -> 5-adenylyl sulfate(2-) + phosphate | cytosol | 3.1.3.7 | WP_001241922.1 | -
Thymidine Kinase (ATP:Thymidine) | ATP + Thymidine -> ADP + dTMP + H+ | cytosol | 2.7.1.145, 2.7.1.21 | (SEEE0116_RS44510 or WP_000068095.1) or WP_001173663.1 | -
UMP Kinase | ATP + UMP <-> ADP + UDP | cytosol | 2.7.4.14, 2.7.4.22, 2.7.4.4 | (WP_001220237.1 or SEEE0116_RS31540) or (WP_000046966.1 or SEEE0116_RS38385) | -
ITPcytidine 5-phosphotransferase | Cytidine + ITP(3-) -> CMP + H+ + IDP(3-) | cytosol | 2.7.4.14 | (WP_000125007.1 or SEEE0116_RS43005) or (WP_000806786.1 or SEEE0116_RS44955) | -
Nucleoside-Diphosphate Kinase (ATP:IDP) | ATP + IDP(3-) <-> ADP + ITP(3-) | cytosol | 2.7.4.6 | SEEE0116_RS25655 or WP_000963846.1 | -

Subsystem: Nucleotide interconversion